One subsystem of Coxiella_burnetii_RSA_493_SEED_model (dengxiao01/model_contorl), a genome-scale metabolic model of Coxiella burnetii RSA 493: 7 reactions and 6 genes.
The model file names no subsystems; reactions are grouped by the subsystem or pathway that their identifiers have in BiGG, VMH, KEGG or MetaCyc, so a group may be only a fragment of its pathway.

1. mnxr108069c3, EC 5.1.2.3
   (3S)-3-hydroxybutanoyl-CoA <=> (3R)-3-hydroxybutanoyl-CoA  (cytoplasm)
   Genes: peg.550
   Rhea 21760, 21761; KEGG R03276; MetaNetX MNXR108069

2. mnxr151211c3, EC 1.3.1.44
   NADH + (2E)-hexenoyl-CoA + H(+) => hexanoyl-CoA + NAD(+)  (cytoplasm)
   Genes: peg.2084 or peg.547
   Rhea 52576, 52577; MetaNetX MNXR151211

3. mnxr152811c3, EC 1.3.1.44, 1.3.1.9, 1.3.8.1, 1.3.99.2
   NADH + (2E)-butenoyl-CoA + H(+) => butanoyl-CoA + NAD(+)  (cytoplasm)
   Genes: peg.2084 or peg.547
   Rhea 52572, 52573; KEGG R01171; MetaNetX MNXR152811

4. mnxr192395c3, EC 1.3.3.6, 1.3.8.1, 1.3.99.-, 1.3.99.2, 1.3.99.3
   (2E)-butenoyl-CoA + FADH2 <=> butanoyl-CoA + FAD + H(+)  (cytoplasm)
   Genes: peg.925
   Rhea 30731, 30732; MetaNetX MNXR192395

5. mnxr152814c3, EC 1.3.99.3
   NADH + (2E)-octenoyl-CoA + H(+) => octanoyl-CoA + NAD(+)  (cytoplasm)
   Genes: peg.2084 or peg.547
   Rhea 63232, 63233; MetaNetX MNXR152814

6. mnxr152821c3, EC 1.3.99.3
   NADH + (2E)-tetradecenoyl-CoA + H(+) => tetradecanoyl-CoA + NAD(+)  (cytoplasm)
   Genes: peg.2084 or peg.547
   MetaNetX MNXR152821

7. mnxr191004c3, EC 6.2.1.3
   tetradecanoate + ATP + CoA => tetradecanoyl-CoA + diphosphate + AMP  (cytoplasm)
   Genes: peg.1647 or peg.310
   Rhea 33619, 33620; MetaNetX MNXR191004

Genes: peg.550, peg.2084, peg.547, peg.1647, peg.310, peg.925

Subsystem: Fatty Acid Degradation